One subsystem of Burkholderia.gladioli_6_model (LanCong07/maize), a genome-scale metabolic model of Burkholderia gladioli: 4 reactions and 2 genes.
The model file names no subsystems; reactions are grouped by the subsystem or pathway that their identifiers have in BiGG, VMH, KEGG or MetaCyc, so a group may be only a fragment of its pathway.

1. L-aminoadipate-semialdehyde dehydrogenase (NADH), EC 1.2.1.31
   L 2 Aminoadipate 6 semialdehyde + H2O + NAD+ -> L 2 Aminoadipate + 2 H+ + NADH  (cytosol)
   Genes: bin2_fa_6

2. 2 aminoadipate transaminase, EC 2.6.1.39
   2 Oxoadipate + L-Glutamate <-> L 2 Aminoadipate + 2-Oxoglutarate  (cytosol)

3. Glutaryl CoAdihydrolipoamide S succinyltransferase, EC 2.3.1.61
   S-Glutaryldihydrolipoamide + CoA <-> Dihydrolipoamide + Glutaryl-CoA mitochondria  (cytosol)
   Genes: bin2_fa_71

4. Lysine racemase, EC 5.1.1.5, 5.1.1.9
   L-Lysine <-> D-Lysine  (cytosol)

Genes: bin2_fa_6, bin2_fa_71

Subsystem: Lysine metabolism